Sulfur cycle - Brachybacterium sp. GU-2
KEGG pathway brac01320
Organism: Brachybacterium sp. GU-2 (Prokaryotes > Bacteria > Actinomycetota > Brachybacterium)
Derived from the reference map by orthology, which does not show that the pathway is active here.
Class: Pathway map

Sulfur is one of the six most common chemical elements CHNOPS that constitute living organisms. This map shows a biogeochemical cycle of sulfur compounds and how different microorganisms are responsible for chemical transformations under different environments including atmospheric, hydrospheric and lithospheric environments. Details of chemical reactions and responsible enzymes are shown in map00920 for Sulfur metabolism. Here chemical transformations are represented by KEGG modules, including sulfur reduction from elemental sulfur to hydrogen sulfide by sulfur-reducing bacteria and archaea, sulfide oxidation from hydrogen sulfide to elemental sulfur by sulfur-oxidizing phototrophs, sulfur oxidataion from thiosulfate to sulfate by sulfur-oxidizing chemotrophs, dissimilatory sulfate reduction by sulfate-reducing bacteria and archaea, and assimilatory sulfate reduction by both prokaryotes and eukaryotes excluding animals.

Reactions:
  Hydrogen sulfide => L-Cysteine. O-Acetyl-L-serine + Hydrogen sulfide <=> L-Cysteine + Acetate (R00897, EC 2.5.1.47). Catalysed by cysteine synthase: RBL05_13835.

Modules complete in this genome:
  Cysteine biosynthesis, serine => cysteine (M00021)
